One subsystem of Path2Models BMID000000141202, a genome-scale metabolic model of Treponema pallidum subsp. pallidum DAL-1: 2 reactions and 2 genes.
The model assigns no subsystems; reactions are grouped by the KEGG pathway of their KEGG reaction, so a group may be only a fragment of its pathway. Arrows are two-way because the pipeline did not curate directions.

1. D-alanine:D-alanine ligase (ADP-forming), EC 6.3.2.4
   H(+) + D-alanyl-D-alanine + ADP + phosphate <=> 2 D-alanine zwitterion + ATP  (intracellular)
   Genes: TPADAL_0670

2. alanine racemase, EC 5.1.1.1
   D-alanine zwitterion <=> L-alanine zwitterion  (intracellular)
   Genes: TPADAL_0681

Subsystem: D-Alanine metabolism